AGORA2 Salmonella enterica subsp enterica serovar Enteritidis str SE8a: Transport, periplasmatic (part 1 of 2)
Organism: Salmonella enterica subsp enterica serovar Enteritidis str SE8a
418 reactions.

- (S)-propane-1,2-diol [extracellular space] ⇌ (S)-propane-1,2-diol [periplasm]. (S)-propane-1,2-diol diffusion extracellular to periplasm, no gene assigned.
- (S)-propane-1,2-diol [periplasm] ⇌ (S)-propane-1,2-diol [cytosol]. S-Propane-1,2-diol facilitated transport, periplasmatic, no gene assigned.
- 1,5-Diaminopentane [extracellular space] ⇌ 1,5-Diaminopentane [periplasm]. 1,5-Diaminopentane diffusion extracellular to periplasm, no gene assigned.
- 1,5-Diaminopentane [cytosol] + proton [periplasm] + L-lysine [periplasm] ⇌ 1,5-Diaminopentane [periplasm] + proton [cytosol] + L-lysine [cytosol]. Lysine/Cadaverine antiporter, periplasmatic, no gene assigned.
- proton [periplasm] + L-lysine [periplasm] ⇌ proton [cytosol] + L-lysine [cytosol]. L-lysine reversible transport via proton symport, periplasmatic, no gene assigned.
- proton [periplasm] + L-lysine [cytosol] → proton [cytosol] + L-lysine [periplasm]. L-lysine transport out via proton antiport (cytoplasm to extracellular), periplasmatic, no gene assigned.
- L-lysine [extracellular space] ⇌ L-lysine [periplasm]. L-lysine diffusion extracellular to periplasm, no gene assigned.
- 1,5-Diaminopentane [cytosol] → 1,5-Diaminopentane [periplasm]. 1,5-Diaminopentane (cadaverine) export, periplasmatic, no gene assigned.
- 2-Dehydro-3-deoxy-D-gluconate [extracellular space] ⇌ 2-Dehydro-3-deoxy-D-gluconate [periplasm]. 2-Dehydro-3-deoxy-D-gluconate diffusion extracellular to periplasm, no gene assigned.
- 2-Dehydro-3-deoxy-D-gluconate [periplasm] + proton [periplasm] ⇌ 2-Dehydro-3-deoxy-D-gluconate [cytosol] + proton [cytosol]. 2-dehydro-3-deoxy-D-gluconate transport via proton symport, reversible, periplasmatic, no gene assigned.
- 2-Demethylmenaquinone 8 [extracellular space] ⇌ 2-Demethylmenaquinone 8 [periplasm]. 2-Demethylmenaquinone 8 diffusion extracellular to periplasm, no gene assigned.
- 2-Demethylmenaquinone 8 [periplasm] + ATP [cytosol] + Water [cytosol] → 2-Demethylmenaquinone 8 [cytosol] + ADP [cytosol] + proton [cytosol] + hydrogenphosphate [cytosol]. 2-Demethylmenaquinone 8 uptake via ABC transporter, periplasmatic, no gene assigned.
- (3,4-dihydroxyphenyl)acetate [extracellular space] ⇌ (3,4-dihydroxyphenyl)acetate [periplasm]. (3,4-dihydroxyphenyl)acetate diffusion extracellular to periplasm, no gene assigned.
- (3,4-dihydroxyphenyl)acetate [periplasm] + proton [periplasm] ⇌ (3,4-dihydroxyphenyl)acetate [cytosol] + proton [cytosol]. (3,4-dihydroxyphenyl)acetate transport in via proton symport reversible, periplasmatic, no gene assigned.
- L-dopa [extracellular space] ⇌ L-dopa [periplasm]. L-dopa diffusion extracellular to periplasm, no gene assigned.
- L-dopa [periplasm] + Dopamine [cytosol] ⇌ L-dopa [cytosol] + Dopamine [periplasm]. L-Dopa/Dopamine antiport, periplasmatic, no gene assigned.
- Dopamine [extracellular space] ⇌ Dopamine [periplasm]. Dopamine diffusion extracellular to periplasm, no gene assigned.
- 3-Hydroxyphenylacetate [extracellular space] ⇌ 3-Hydroxyphenylacetate [periplasm]. 3-Hydroxyphenylacetate diffusion extracellular to periplasm, no gene assigned.
- 3-Hydroxyphenylacetate [periplasm] + proton [periplasm] ⇌ 3-Hydroxyphenylacetate [cytosol] + proton [cytosol]. 3-Hydroxyphenylacetate transport in via proton symport reversible, periplasmatic, no gene assigned.
- 4-Aminobutanoate [extracellular space] ⇌ 4-Aminobutanoate [periplasm]. 4-Aminobutanoate diffusion extracellular to periplasm, no gene assigned.
- 4-Aminobutanoate [periplasm] + proton [periplasm] ⇌ 4-Aminobutanoate [cytosol] + proton [cytosol]. Transport of 4-Aminobutyrate  via Proton Symport, Reversible, periplasmatic, no gene assigned.
- (4-hydroxyphenyl)acetaldehyde [extracellular space] ⇌ (4-hydroxyphenyl)acetaldehyde [periplasm]. (4-hydroxyphenyl)acetaldehyde diffusion extracellular to periplasm, no gene assigned.
- (4-hydroxyphenyl)acetaldehyde [periplasm] + proton [periplasm] ⇌ (4-hydroxyphenyl)acetaldehyde [cytosol] + proton [cytosol]. (4-hydroxyphenyl)acetaldehyde transport in via proton symport reversible, periplasmatic, no gene assigned.
- 5-Aminosalicylic Acid (Mesalamine) [extracellular space] ⇌ 5-Aminosalicylic Acid (Mesalamine) [periplasm]. 5-aminosalicylic acid (Mesalamine) diffusion extracellular to periplasm, no gene assigned.
- 5-Aminosalicylic Acid (Mesalamine) [periplasm] ⇌ 5-Aminosalicylic Acid (Mesalamine) [cytosol]. 5-aminosalicylic acid permease, periplasmatic, no gene assigned.
- 5-Fluorouracil [extracellular space] ⇌ 5-Fluorouracil [periplasm]. 5-Fluorouracil diffusion extracellular to periplasm, no gene assigned.
- 5-Fluorouracil [periplasm] ⇌ 5-Fluorouracil [cytosol]. 5-Fluorouracil transport via Faciliated Diffusion, periplasmatic, no gene assigned.
- 7-Aminoclonazepam [extracellular space] ⇌ 7-Aminoclonazepam [periplasm]. 7-Aminoclonazepam diffusion extracellular to periplasm, no gene assigned.
- N-Acetyl-5-Aminosalicylic Acid [cytosol] ⇌ N-Acetyl-5-Aminosalicylic Acid [periplasm]. N-Acetyl-5-Aminosalicylic Acid permease, periplasmatic, no gene assigned.
- N-Acetyl-5-Aminosalicylic Acid [extracellular space] ⇌ N-Acetyl-5-Aminosalicylic Acid [periplasm]. N-Acetyl-5-Aminosalicylic Acid diffusion extracellular to periplasm, no gene assigned.
- Acetaldehyde [extracellular space] ⇌ Acetaldehyde [periplasm]. acetaldehyde diffusion extracellular to periplasm, no gene assigned.
- Acetaldehyde [periplasm] ⇌ Acetaldehyde [cytosol]. Acetaldehyde Reversible Transport, periplasmatic, no gene assigned.
- N-acetyl-D-glucosamine [extracellular space] ⇌ N-acetyl-D-glucosamine [periplasm]. N-acetyl-D-glucosamine diffusion extracellular to periplasm, no gene assigned.
- N-acetyl-D-glucosamine [periplasm] + proton [periplasm] → N-acetyl-D-glucosamine [cytosol] + proton [cytosol]. N-acetylglucosamine transport via proton symport irreversible, periplasmatic, no gene assigned.
- N-acetyl-D-glucosamine [periplasm] + Phosphoenolpyruvate [cytosol] → N-acetyl-D-glucosamine 6-phosphate(2-) [cytosol] + Pyruvate [cytosol]. N-Acetyl-D-glucosamine transport via PEP:Pyr PTS, periplasmatic, no gene assigned.
- proton [periplasm] + Pyruvate [periplasm] ⇌ proton [cytosol] + Pyruvate [cytosol]. Transport of Pyruvate Reversible via Proton Symport, periplasmatic, no gene assigned.
- N-Acetylisoniazid [cytosol] ⇌ N-Acetylisoniazid [periplasm]. N-Acetylisoniazid permease, periplasmatic, no gene assigned.
- N-Acetylisoniazid [extracellular space] ⇌ N-Acetylisoniazid [periplasm]. N-Acetylisoniazid diffusion extracellular to periplasm, no gene assigned.
- N-acetylneuraminate [extracellular space] ⇌ N-acetylneuraminate [periplasm]. N-acetylneuraminate diffusion extracellular to periplasm, no gene assigned.
- N-acetylneuraminate [periplasm] + ATP [cytosol] + Water [cytosol] → N-acetylneuraminate [cytosol] + ADP [cytosol] + proton [cytosol] + hydrogenphosphate [cytosol]. N-acetylneuraminic acid uptake via ABC transporter, periplasmatic, no gene assigned.
- Acetate [extracellular space] ⇌ Acetate [periplasm]. acetate diffusion extracellular to periplasm, no gene assigned.
- Acetate [periplasm] ⇌ Acetate [cytosol]. acetate transporter, periplasmatic, no gene assigned.
- Adenine [extracellular space] ⇌ Adenine [periplasm]. Adenine diffusion extracellular to periplasm, no gene assigned.
- Adenosylcobalamin [extracellular space] ⇌ Adenosylcobalamin [periplasm]. Adenosylcobalamin diffusion extracellular to periplasm, no gene assigned.
- Adenosylcobalamin [periplasm] + ATP [cytosol] + Water [cytosol] → Adenosylcobalamin [cytosol] + ADP [cytosol] + proton [cytosol] + hydrogenphosphate [cytosol]. Adenosylcobalamin transport via ABC system, periplasmatic, no gene assigned.
- Adenosylcobalamin [cytosol] → Adenosylcobalamin [periplasm]. Release of B12 by SIMPle Diffusion, periplasmatic, no gene assigned.
- 2-Oxoglutarate [extracellular space] ⇌ 2-Oxoglutarate [periplasm]. 2-Oxoglutarate diffusion extracellular to periplasm, no gene assigned.
- 2-Oxoglutarate [periplasm] + proton [periplasm] ⇌ 2-Oxoglutarate [cytosol] + proton [cytosol]. 2-oxoglutarate reversible transport via symport, periplasmatic, no gene assigned.
- L-alanyl-L-aspartate [extracellular space] ⇌ L-alanyl-L-aspartate [periplasm]. L-alanyl-L-aspartate diffusion extracellular to periplasm, no gene assigned.
- L-alanyl-L-aspartate [periplasm] + ATP [cytosol] + Water [cytosol] → ADP [cytosol] + L-alanyl-L-aspartate [cytosol] + proton [cytosol] + hydrogenphosphate [cytosol]. L-alanyl-L-aspartate transport via ABC system, periplasmatic, no gene assigned.
- L-alanyl-L-glutamine [extracellular space] ⇌ L-alanyl-L-glutamine [periplasm]. L-alanyl-L-glutamine diffusion extracellular to periplasm, no gene assigned.
- L-alanyl-L-glutamine [periplasm] + ATP [cytosol] + Water [cytosol] → ADP [cytosol] + L-alanyl-L-glutamine [cytosol] + proton [cytosol] + hydrogenphosphate [cytosol]. L-alanyl-L-glutamine transport via ABC system, periplasmatic, no gene assigned.
- L-alanyl-L-glutamate [extracellular space] ⇌ L-alanyl-L-glutamate [periplasm]. L-alanyl-L-glutamate diffusion extracellular to periplasm, no gene assigned.
- L-alanyl-L-glutamate [periplasm] + ATP [cytosol] + Water [cytosol] → ADP [cytosol] + L-alanyl-L-glutamate [cytosol] + proton [cytosol] + hydrogenphosphate [cytosol]. L-alanyl-L-glutamate transport via ABC system, periplasmatic, no gene assigned.
- L-alanylglycine [extracellular space] ⇌ L-alanylglycine [periplasm]. L-alanylglycine diffusion extracellular to periplasm, no gene assigned.
- L-alanylglycine [periplasm] + ATP [cytosol] + Water [cytosol] → ADP [cytosol] + L-alanylglycine [cytosol] + proton [cytosol] + hydrogenphosphate [cytosol]. L-alanylglycine transport via ABC system, periplasmatic, no gene assigned.
- L-alanyl-L-histidine [extracellular space] ⇌ L-alanyl-L-histidine [periplasm]. L-alanyl-L-histidine diffusion extracellular to periplasm, no gene assigned.
- L-alanyl-L-histidine [periplasm] + ATP [cytosol] + Water [cytosol] → ADP [cytosol] + L-alanyl-L-histidine [cytosol] + proton [cytosol] + hydrogenphosphate [cytosol]. L-alanyl-L-histidine transport via ABC system, periplasmatic, no gene assigned.
- L-alanyl-L-leucine [extracellular space] ⇌ L-alanyl-L-leucine [periplasm]. L-alanyl-L-leucine diffusion extracellular to periplasm, no gene assigned.
- L-alanyl-L-leucine [periplasm] + ATP [cytosol] + Water [cytosol] → ADP [cytosol] + L-alanyl-L-leucine [cytosol] + proton [cytosol] + hydrogenphosphate [cytosol]. L-alanyl-L-leucine transport via ABC system, periplasmatic, no gene assigned.
- L-alanyl-L-threonine [extracellular space] ⇌ L-alanyl-L-threonine [periplasm]. L-alanyl-L-threonine diffusion extracellular to periplasm, no gene assigned.
- L-alanyl-L-threonine [periplasm] + ATP [cytosol] + Water [cytosol] → ADP [cytosol] + L-alanyl-L-threonine [cytosol] + proton [cytosol] + hydrogenphosphate [cytosol]. L-alanyl-L-threonine transport via ABC system, periplasmatic, no gene assigned.
- D-alanine [extracellular space] ⇌ D-alanine [periplasm]. D-alanine diffusion extracellular to periplasm, no gene assigned.
- D-alanine [periplasm] + proton [periplasm] ⇌ D-alanine [cytosol] + proton [cytosol]. D-Alanine Transport via Proton Symport, periplasmatic, no gene assigned.
- L-alanine [extracellular space] ⇌ L-alanine [periplasm]. L-alanine diffusion extracellular to periplasm, no gene assigned.
- L-alanine [periplasm] ⇌ L-alanine [cytosol]. Transport of Alanine via Pat4, periplasmatic, no gene assigned.
- L-alanine [periplasm] + proton [periplasm] → L-alanine [cytosol] + proton [cytosol]. L-alanine transport in via proton symport, periplasmatic, no gene assigned.
- Allantoin [extracellular space] ⇌ Allantoin [periplasm]. Allantoin diffusion extracellular to periplasm, no gene assigned.
- Allantoin [periplasm] + proton [periplasm] ⇌ Allantoin [cytosol] + proton [cytosol]. Allatoin transport in via proton symport, periplasmatic, no gene assigned.
- 7-Amino Nitrozepam [extracellular space] ⇌ 7-Amino Nitrozepam [periplasm]. 7-Amino Nitrozepam diffusion extracellular to periplasm, no gene assigned.
- Arabinotriose [extracellular space] ⇌ Arabinotriose [periplasm]. Arabinotriose diffusion extracellular to periplasm, no gene assigned.
- D-Arabinose [extracellular space] ⇌ D-Arabinose [periplasm]. D-Arabinose diffusion extracellular to periplasm, no gene assigned.
- D-Arabinose [periplasm] + proton [periplasm] ⇌ D-Arabinose [cytosol] + proton [cytosol]. D-Arabinose transport via proton symport, periplasmatic, no gene assigned.
- L-arabinose [extracellular space] ⇌ L-arabinose [periplasm]. L-arabinose diffusion extracellular to periplasm, no gene assigned.
- L-arabinose [periplasm] + ATP [cytosol] + Water [cytosol] → ADP [cytosol] + L-arabinose [cytosol] + proton [cytosol] + hydrogenphosphate [cytosol]. L-arabinose transport via ABC system, periplasmatic (EC 3.6.3.17), no gene assigned.
- Arbutin [extracellular space] ⇌ Arbutin [periplasm]. Arbutin diffusion extracellular to periplasm, no gene assigned.
- Arbutin [periplasm] + Phosphoenolpyruvate [cytosol] → Arbutin 6-phosphate [cytosol] + Pyruvate [cytosol]. arbutin transport via PEP:Pyr PTS, periplasmatic, no gene assigned.
- L-arginine [extracellular space] ⇌ L-arginine [periplasm]. L-arginine diffusion extracellular to periplasm, no gene assigned.
- L-arginine [periplasm] + Ornithine [cytosol] ⇌ L-arginine [cytosol] + Ornithine [periplasm]. Y+Lat2 Utilized Transport, periplasmatic, no gene assigned.
- ATP [cytosol] + Water [cytosol] + Ornithine [periplasm] → ADP [cytosol] + proton [cytosol] + Ornithine [cytosol] + hydrogenphosphate [cytosol]. ornithine transport via ABC system, periplasmatic (EC 3.6.3.21), no gene assigned.
- proton [periplasm] + Ornithine [periplasm] ⇌ proton [cytosol] + Ornithine [cytosol]. orntithine reversible transport in via proton symport, periplasmatic, no gene assigned.
- Ornithine [cytosol] + Putrescine [periplasm] ⇌ Ornithine [periplasm] + Putrescine [cytosol]. putrescine/ornithine antiporter, periplasmatic, no gene assigned.
- Ornithine [extracellular space] ⇌ Ornithine [periplasm]. Ornithine diffusion extracellular to periplasm, no gene assigned.
- L-aspartate [extracellular space] ⇌ L-aspartate [periplasm]. L-aspartate diffusion extracellular to periplasm, no gene assigned.
- L-aspartate [periplasm] + ATP [cytosol] + Water [cytosol] → ADP [cytosol] + L-aspartate [cytosol] + proton [cytosol] + hydrogenphosphate [cytosol]. L-aspartate transport via ABC system, periplasmatic (EC 3.6.3.21), no gene assigned.
- L-aspartate [periplasm] + 2 proton [periplasm] → L-aspartate [cytosol] + 2 proton [cytosol]. Aspartate transport via proton symport (2 H) irreversible, periplasmatic, no gene assigned.
- L-aspartate [periplasm] + 3 proton [periplasm] → L-aspartate [cytosol] + 3 proton [cytosol]. L-asparate transport via proton symport (3 H), periplasmatic, no gene assigned.
- (R)-3-hydroxybutyrate [extracellular space] ⇌ (R)-3-hydroxybutyrate [periplasm]. (R)-3-hydroxybutyrate diffusion extracellular to periplasm, no gene assigned.
- (R)-3-hydroxybutyrate [periplasm] ⇌ (R)-3-hydroxybutyrate [cytosol]. Transport of (R)-3-hydroxybutanoate [extraorganism-cytosol](passive), periplasmatic, no gene assigned.
- Benzamide [periplasm] + proton [periplasm] ⇌ Benzamide [cytosol] + proton [cytosol]. Benzamide transport via proton symport, periplasm, no gene assigned.
- benzoate [cytosol] → benzoate [periplasm]. beta-glucuronidase reaction product export Benzoate, periplasmatic, no gene assigned.
- benzoate [extracellular space] ⇌ benzoate [periplasm]. benzoate diffusion extracellular to periplasm, no gene assigned.
- chenodeoxycholate [extracellular space] ⇌ chenodeoxycholate [periplasm]. chenodeoxycholate diffusion extracellular to periplasm, no gene assigned.
- calcium(2+) [extracellular space] ⇌ calcium(2+) [periplasm]. calcium(2+) diffusion extracellular to periplasm (EC 3.6.3.8), no gene assigned.
- calcium(2+) [periplasm] + proton [cytosol] → calcium(2+) [cytosol] + proton [periplasm]. Calcium transport via proton antiport, irreversible, periplasmatic, no gene assigned.
- Cob(I)alamin [extracellular space] ⇌ Cob(I)alamin [periplasm]. Cob(I)alamin diffusion extracellular to periplasm, no gene assigned.
- ATP [cytosol] + Cob(I)alamin [periplasm] + Water [cytosol] → ADP [cytosol] + Cob(I)alamin [cytosol] + proton [cytosol] + hydrogenphosphate [cytosol]. Cob(1)alamin transport via ABC system, periplasmatic (EC 3.6.3.33), no gene assigned.
- Cob(I)alamin [cytosol] → Cob(I)alamin [periplasm]. Cobalamin secretion, periplasmatic, no gene assigned.
- Cob(II)alamin [extracellular space] ⇌ Cob(II)alamin [periplasm]. Cob(II)alamin diffusion extracellular to periplasm, no gene assigned.
- ATP [cytosol] + Cob(II)alamin [periplasm] + Water [cytosol] → ADP [cytosol] + Cob(II)alamin [cytosol] + proton [cytosol] + hydrogenphosphate [cytosol]. Cob(II)alamin transport via ABC system, periplasmatic, no gene assigned.
- ATP [cytosol] + Cadmium [cytosol] + Water [cytosol] → ADP [cytosol] + Cadmium [periplasm] + proton [cytosol] + hydrogenphosphate [cytosol]. cadmium transport out via ABC system, periplasmatic, no gene assigned.
- Cadmium [extracellular space] ⇌ Cadmium [periplasm]. Cadmium diffusion extracellular to periplasm, no gene assigned.
- L-cysteinylglycine [extracellular space] ⇌ L-cysteinylglycine [periplasm]. L-cysteinylglycine diffusion extracellular to periplasm, no gene assigned.
- ATP [cytosol] + L-cysteinylglycine [periplasm] + Water [cytosol] → ADP [cytosol] + L-cysteinylglycine [cytosol] + proton [cytosol] + hydrogenphosphate [cytosol]. L-cysteinylglycine transport via ABC system, periplasmatic, no gene assigned.
- Chloramphenicol [extracellular space] ⇌ Chloramphenicol [periplasm]. Chloramphenicol diffusion extracellular to periplasm, no gene assigned.
- Cholate [extracellular space] ⇌ Cholate [periplasm]. Cholate diffusion extracellular to periplasm, no gene assigned.
- Citrate [extracellular space] ⇌ Citrate [periplasm]. Citrate diffusion extracellular to periplasm, no gene assigned.
- Citrate [periplasm] + proton [periplasm] → Citrate [cytosol] + proton [cytosol]. citrate transport in via proton symport, periplasmatic, no gene assigned.
- Chloride [extracellular space] ⇌ Chloride [periplasm]. Chloride diffusion extracellular to periplasm, no gene assigned.
- Chloride [periplasm] ⇌ Chloride [cytosol]. Major Facilitator(MFS) TCDB:2.A.1.14.6, periplasmatic, no gene assigned.
- Carbon dioxide [extracellular space] ⇌ Carbon dioxide [periplasm]. carbon dioxide diffusion extracellular to periplasm, no gene assigned.
- Carbon dioxide [periplasm] ⇌ Carbon dioxide [cytosol]. CO2 Transporter via Diffusion, periplasmatic, no gene assigned.
- Co2+ [extracellular space] ⇌ Co2+ [periplasm]. Co2+ diffusion extracellular to periplasm, no gene assigned.
- Co2+ [cytosol] ⇌ Co2+ [periplasm]. cobalt transport in/out via permease (no H+), periplasmatic, no gene assigned.
- L-Carnitine [extracellular space] ⇌ L-Carnitine [periplasm]. L-Carnitine diffusion extracellular to periplasm, no gene assigned.
- L-Carnitine [periplasm] + gamma-butyrobetaine [cytosol] ⇌ L-Carnitine [cytosol] + gamma-butyrobetaine [periplasm]. Carnitine/butyrobetaine antiporter, periplasmatic, no gene assigned.
- gamma-butyrobetaine [extracellular space] ⇌ gamma-butyrobetaine [periplasm]. gamma-butyrobetaine diffusion extracellular to periplasm, no gene assigned.
- cytosine [extracellular space] ⇌ cytosine [periplasm]. cytosine diffusion extracellular to periplasm, no gene assigned.
- cytosine [periplasm] + proton [periplasm] → cytosine [cytosol] + proton [cytosol]. cytosine transport in via proton symport, periplasmatic, no gene assigned.
- crotonobetaine [extracellular space] ⇌ crotonobetaine [periplasm]. crotonobetaine diffusion extracellular to periplasm, no gene assigned.
- crotonobetaine [cytosol] → crotonobetaine [periplasm]. Crotonobetaine transport, periplasmatic, no gene assigned.
- Cu2+ [extracellular space] ⇌ Cu2+ [periplasm]. Cu2+ diffusion extracellular to periplasm, no gene assigned.
- ATP [cytosol] + Cu2+ [periplasm] + Water [cytosol] → ADP [cytosol] + Cu2+ [cytosol] + proton [cytosol] + hydrogenphosphate [cytosol]. Copper transport via ABC system, periplasmatic, no gene assigned.
- ATP [cytosol] + Cu2+ [cytosol] + Water [cytosol] → ADP [cytosol] + Cu2+ [periplasm] + proton [cytosol] + hydrogenphosphate [cytosol]. Copper export via ATPase, periplasmatic, no gene assigned.
- L-cysteine [extracellular space] ⇌ L-cysteine [periplasm]. L-cysteine diffusion extracellular to periplasm, no gene assigned.
- L-cysteine [periplasm] + proton [periplasm] ⇌ L-cysteine [cytosol] + proton [cytosol]. L-cysteine reversible transport via proton symport, periplasmatic, no gene assigned.
- Clonazepam [extracellular space] ⇌ Clonazepam [periplasm]. Clonazepam diffusion extracellular to periplasm, no gene assigned.
- deoxycholic acid [extracellular space] ⇌ deoxycholic acid [periplasm]. deoxycholic acid diffusion extracellular to periplasm, no gene assigned.
- Gemcitabine [extracellular space] ⇌ Gemcitabine [periplasm]. Gemcitabine diffusion extracellular to periplasm, no gene assigned.
- Gemcitabine + Water + proton → 2,2-Difluorodeoxyuridine + Ammonium in the periplasm. Cytidine Deaminase (Gemcitabine), periplasmatic, no gene assigned.
- 2,2-Difluorodeoxyuridine [extracellular space] ⇌ 2,2-Difluorodeoxyuridine [periplasm]. 2,2-Difluorodeoxyuridine diffusion extracellular to periplasm, no gene assigned.
- glycochenodeoxycholate [extracellular space] ⇌ glycochenodeoxycholate [periplasm]. glycochenodeoxycholate diffusion extracellular to periplasm, no gene assigned.
- Dimethyl sulfoxide [extracellular space] ⇌ Dimethyl sulfoxide [periplasm]. Dimethyl sulfoxide diffusion extracellular to periplasm, no gene assigned.
- Dimethyl sulfide [extracellular space] ⇌ Dimethyl sulfide [periplasm]. Dimethyl sulfide diffusion extracellular to periplasm, no gene assigned.
- 2-deoxy-D-ribose [extracellular space] ⇌ 2-deoxy-D-ribose [periplasm]. 2-deoxy-D-ribose diffusion extracellular to periplasm, no gene assigned.
- ATP [cytosol] + 2-deoxy-D-ribose [periplasm] + Water [cytosol] → ADP [cytosol] + 2-deoxy-D-ribose [cytosol] + proton [cytosol] + hydrogenphosphate [cytosol]. Deoxyribose transport via ABC system, periplasmatic, no gene assigned.
- Ethanolamine [extracellular space] ⇌ Ethanolamine [periplasm]. etha[c] diffusion extracellular to periplasm, no gene assigned.
- Ethanolamine [periplasm] + proton [periplasm] → Ethanolamine [cytosol] + proton [cytosol]. Ethanolamine transport in via proton symport, periplasmatic, no gene assigned.
- Ethanol [extracellular space] ⇌ Ethanol [periplasm]. ethanol diffusion extracellular to periplasm, no gene assigned.
- Ethanol [periplasm] + proton [periplasm] ⇌ Ethanol [cytosol] + proton [cytosol]. ethanol reversible transport via proton symport, periplasmatic, no gene assigned.
- 5-Fluorocytosine [extracellular space] ⇌ 5-Fluorocytosine [periplasm]. 5-Fluorocytosine diffusion extracellular to periplasm, no gene assigned.
- 5-Fluorocytosine [periplasm] ⇌ 5-Fluorocytosine [cytosol]. 5-fluorocytosine transport via Faciliated Diffusion, periplasmatic, no gene assigned.
- Fe2+ [extracellular space] ⇌ Fe2+ [periplasm]. Fe2+ diffusion extracellular to periplasm, no gene assigned.
- ATP [cytosol] + Fe2+ [periplasm] + Water [cytosol] → ADP [cytosol] + Fe2+ [cytosol] + proton [cytosol] + hydrogenphosphate [cytosol]. iron (II) transport via ABC system, periplasmatic, no gene assigned.
- Fe3+ [extracellular space] ⇌ Fe3+ [periplasm]. Fe3+ diffusion extracellular to periplasm, no gene assigned.
- ATP [cytosol] + Fe3+ [periplasm] + Water [cytosol] → ADP [cytosol] + Fe3+ [cytosol] + proton [cytosol] + hydrogenphosphate [cytosol]. iron (III) transport via ABC system, periplasmatic (EC 3.6.3.30), no gene assigned.
- Ferrichrome [extracellular space] ⇌ Ferrichrome [periplasm]. Ferrichrome diffusion extracellular to periplasm, no gene assigned.
- ATP [cytosol] + Ferrichrome [periplasm] + Water [cytosol] → ADP [cytosol] + Ferrichrome [cytosol] + proton [cytosol] + hydrogenphosphate [cytosol]. Ferrichrome transport via ABC module, periplasmatic (EC 3.6.3.34), no gene assigned.
- Formate [extracellular space] ⇌ Formate [periplasm]. Formate diffusion extracellular to periplasm, no gene assigned.
- Formate [periplasm] + proton [periplasm] ⇌ Formate [cytosol] + proton [cytosol]. formate transport in via proton symport, periplasmatic, no gene assigned.
- D-Fructose [extracellular space] ⇌ D-Fructose [periplasm]. D-Fructose diffusion extracellular to periplasm, no gene assigned.
- D-Fructose [periplasm] + Phosphoenolpyruvate [cytosol] → D-Fructose 1-phosphate [cytosol] + Pyruvate [cytosol]. D-fructose transport via PEP:Pyr PTS, periplasmatic, no gene assigned.
- L-Fucose 1-phosphate [extracellular space] ⇌ L-Fucose 1-phosphate [periplasm]. L-Fucose 1-phosphate diffusion extracellular to periplasm, no gene assigned.
- L-Fucose 1-phosphate [periplasm] + 2 hydrogenphosphate [cytosol] ⇌ L-Fucose 1-phosphate [cytosol] + 2 hydrogenphosphate [periplasm]. Fucose 1-phosphate transport via phosphate antiport, periplasmatic, no gene assigned.
- L-fucose [extracellular space] ⇌ L-fucose [periplasm]. L-fucose diffusion extracellular to periplasm, no gene assigned.
- 2 L-fucose [periplasm] + proton [periplasm] ⇌ 2 L-fucose [cytosol] + proton [cytosol]. L-fucose transport via proton symport (2 per proton), periplasmatic, no gene assigned.
- Fumarate [extracellular space] ⇌ Fumarate [periplasm]. Fumarate diffusion extracellular to periplasm, no gene assigned.
- Fumarate [periplasm] + 2 proton [periplasm] → Fumarate [cytosol] + 2 proton [cytosol]. Fumarate transport via proton symport (2 H), periplasmatic, no gene assigned.
- Fumarate [periplasm] + proton [periplasm] ⇌ Fumarate [cytosol] + proton [cytosol]. fumarate reversible transport via symport, periplasmatic, no gene assigned.
- D-Glucose 6-phosphate [extracellular space] ⇌ D-Glucose 6-phosphate [periplasm]. D-Glucose 6-phosphate diffusion extracellular to periplasm, no gene assigned.
- D-Glucose 6-phosphate [periplasm] + 2 hydrogenphosphate [cytosol] → D-Glucose 6-phosphate [cytosol] + 2 hydrogenphosphate [periplasm]. Glucose-6-phosphate transport via phosphate antiport, periplasmatic, no gene assigned.
- D-Galactonate [extracellular space] ⇌ D-Galactonate [periplasm]. D-Galactonate diffusion extracellular to periplasm, no gene assigned.
- D-Galactonate [periplasm] + proton [periplasm] ⇌ D-Galactonate [cytosol] + proton [cytosol]. D-galactonate transport via proton symport, reversible, periplasmatic, no gene assigned.
- D-Galactarate [extracellular space] ⇌ D-Galactarate [periplasm]. D-Galactarate diffusion extracellular to periplasm, no gene assigned.
- D-Galactarate [periplasm] + proton [periplasm] ⇌ D-Galactarate [cytosol] + proton [cytosol]. galactarate transport in via proton symport, periplasmatic, no gene assigned.
- galactitol [extracellular space] ⇌ galactitol [periplasm]. galactitol diffusion extracellular to periplasm, no gene assigned.
- galactitol [periplasm] + Phosphoenolpyruvate [cytosol] → Galactitol 1-phosphate [cytosol] + Pyruvate [cytosol]. Galactitol transport via PEP:Pyr PTS, periplasmatic, no gene assigned.
- D-Galacturonate [cytosol] + proton [cytosol] ⇌ D-Galacturonate [periplasm] + proton [periplasm]. galacturonate transport in via proton symport, periplasmatic, no gene assigned.
- D-Galacturonate [extracellular space] ⇌ D-Galacturonate [periplasm]. D-Galacturonate diffusion extracellular to periplasm, no gene assigned.
- D-Galactose [extracellular space] ⇌ D-Galactose [periplasm]. D-Galactose diffusion extracellular to periplasm, no gene assigned.
- ATP [cytosol] + D-Galactose [periplasm] + Water [cytosol] → ADP [cytosol] + D-Galactose [cytosol] + proton [cytosol] + hydrogenphosphate [cytosol]. D-galactose transport via ABC system, periplasmatic (EC 3.6.3.17), no gene assigned.
- D-Galactose [periplasm] + 2 proton [periplasm] ⇌ D-Galactose [cytosol] + 2 proton [cytosol]. D-Galactose Transport via Proton Symport, periplasmatic, no gene assigned.
- D-Glucosamine [extracellular space] ⇌ D-Glucosamine [periplasm]. D-Glucosamine diffusion extracellular to periplasm, no gene assigned.
- D-Glucosamine [periplasm] + Phosphoenolpyruvate [cytosol] → D-Glucosamine 6-phosphate [cytosol] + Pyruvate [cytosol]. D-glucosamine transport via PEP:Pyr PTS, periplasmatic, no gene assigned.
- D-Glucosamine [periplasm] + proton [periplasm] ⇌ D-Glucosamine [cytosol] + proton [cytosol]. glucosamine transport (proton symport), periplasmatic, no gene assigned.
- gamma-butyrobetaine [cytosol] → gamma-butyrobetaine [periplasm]. gamma-butyrobetaine transport, periplasmatic, no gene assigned.
- glycolaldehyde [extracellular space] ⇌ glycolaldehyde [periplasm]. glycolaldehyde diffusion extracellular to periplasm, no gene assigned.
- glycolaldehyde [periplasm] ⇌ glycolaldehyde [cytosol]. Glycoaldehydye reversible transport, periplasmatic, no gene assigned.
- glycocholate [extracellular space] ⇌ glycocholate [periplasm]. Glycocholate diffusion extracellular to periplasm, no gene assigned.
- D-gluconate [extracellular space] ⇌ D-gluconate [periplasm]. D-gluconate diffusion extracellular to periplasm, no gene assigned.
- D-gluconate [periplasm] + proton [periplasm] ⇌ D-gluconate [cytosol] + proton [cytosol]. D-gluconate transport via proton symport, reversible, periplasmatic, no gene assigned.
- D-glucarate(2-) [extracellular space] ⇌ D-glucarate(2-) [periplasm]. D-glucarate(2-) diffusion extracellular to periplasm, no gene assigned.
- D-glucarate(2-) [periplasm] + proton [periplasm] ⇌ D-glucarate(2-) [cytosol] + proton [cytosol]. glucarate transport in via proton symport, periplasmatic, no gene assigned.
- D-glucuronate [extracellular space] ⇌ D-glucuronate [periplasm]. D-glucuronate diffusion extracellular to periplasm, no gene assigned.
- D-glucuronate [periplasm] + proton [periplasm] ⇌ D-glucuronate [cytosol] + proton [cytosol]. glucuronate transport in via proton symport, periplasmatic, no gene assigned.
- D-glucose [extracellular space] ⇌ D-glucose [periplasm]. D-glucose diffusion extracellular to periplasm, no gene assigned.
- ATP [cytosol] + D-glucose [periplasm] + Water [cytosol] → ADP [cytosol] + D-glucose [cytosol] + proton [cytosol] + hydrogenphosphate [cytosol]. D-glucose transport via ABC system, periplasmatic (EC 3.6.3.17), no gene assigned.
- D-glucose [periplasm] + Phosphoenolpyruvate [cytosol] → D-Glucose 6-phosphate [cytosol] + Pyruvate [cytosol]. D-glucose transport via PEP:Pyr PTS, periplasmatic, no gene assigned.
- D-glucose [periplasm] + proton [periplasm] → D-glucose [cytosol] + proton [cytosol]. D-glucose transport in via proton symport, periplasmatic, no gene assigned.
- L-glutamine [extracellular space] ⇌ L-glutamine [periplasm]. L-glutamine diffusion extracellular to periplasm, no gene assigned.
- ATP [cytosol] + L-glutamine [periplasm] + Water [cytosol] → ADP [cytosol] + L-glutamine [cytosol] + proton [cytosol] + hydrogenphosphate [cytosol]. L-glutamine transport via ABC system, periplasmatic (EC 3.6.3.21), no gene assigned.
- L-glutamate [extracellular space] ⇌ L-glutamate [periplasm]. L-glutamate diffusion extracellular to periplasm, no gene assigned.
- ATP [cytosol] + L-glutamate [periplasm] + Water [cytosol] → ADP [cytosol] + L-glutamate [cytosol] + proton [cytosol] + hydrogenphosphate [cytosol]. L-glutamate transport via ABC system, periplasmatic (EC 3.6.3.21), no gene assigned.
- L-glutamate [periplasm] + proton [periplasm] ⇌ L-glutamate [cytosol] + proton [cytosol]. L-glutamate transport via proton symport, reversible, periplasmatic, no gene assigned.
- L-glutamate [periplasm] + Sodium [periplasm] → L-glutamate [cytosol] + Sodium [cytosol]. Major Facilitator (Mfs) Tcdb:2.A.18.6.3, periplasmatic, no gene assigned.
- Glycyl-L-asparagine [extracellular space] ⇌ Glycyl-L-asparagine [periplasm]. Glycyl-L-asparagine diffusion extracellular to periplasm, no gene assigned.
- ATP [cytosol] + Glycyl-L-asparagine [periplasm] + Water [cytosol] → ADP [cytosol] + Glycyl-L-asparagine [cytosol] + proton [cytosol] + hydrogenphosphate [cytosol]. Glycyl-L-asparagine transport via ABC system, periplasmatic, no gene assigned.
- Glycyl-L-aspartate [extracellular space] ⇌ Glycyl-L-aspartate [periplasm]. Glycyl-L-aspartate diffusion extracellular to periplasm, no gene assigned.
- ATP [cytosol] + Glycyl-L-aspartate [periplasm] + Water [cytosol] → ADP [cytosol] + Glycyl-L-aspartate [cytosol] + proton [cytosol] + hydrogenphosphate [cytosol]. Glycyl-L-aspartate transport via ABC system, periplasmatic, no gene assigned.
- glycine betaine [extracellular space] ⇌ glycine betaine [periplasm]. glycine betaine diffusion extracellular to periplasm, no gene assigned.
- ATP [cytosol] + glycine betaine [periplasm] + Water [cytosol] → ADP [cytosol] + glycine betaine [cytosol] + proton [cytosol] + hydrogenphosphate [cytosol]. Glycine betaine transport via ABC system, periplasmatic, no gene assigned.
- Glycerol 3-phosphate [extracellular space] ⇌ Glycerol 3-phosphate [periplasm]. Glycerol 3-phosphate diffusion extracellular to periplasm, no gene assigned.
- ATP [cytosol] + Glycerol 3-phosphate [periplasm] + Water [cytosol] → ADP [cytosol] + Glycerol 3-phosphate [cytosol] + proton [cytosol] + hydrogenphosphate [cytosol]. sn-Glycerol 3-phosphate transport via ABC system, periplasmatic (EC 3.6.3.20), no gene assigned.
- Glycerol 3-phosphate [periplasm] + proton [periplasm] → Glycerol 3-phosphate [cytosol] + proton [cytosol]. glycerol-3-phosphate transport in via proton symport irreversible, periplasmatic, no gene assigned.
- Gly-Cys [extracellular space] ⇌ Gly-Cys [periplasm]. Gly-Cys diffusion extracellular to periplasm, no gene assigned.